Carbon fixation in photosynthetic organisms in Veillonella atypica
Subsystem of 39777.0 (lanl/friendlyNets), a genome-scale metabolic model of Veillonella atypica. It holds 4 reactions and 4 genes.
The model file names no subsystems; reactions are grouped by the subsystem or pathway that their identifiers have in BiGG, VMH, KEGG or MetaCyc, so a group may be only a fragment of its pathway.

1. Sedoheptulose 1,7-bisphosphate D-glyceraldehyde-3-phosphate-lyase, EC 4.1.2.-, 4.1.2.13
   Sedoheptulose 1,7-bisphosphate <-> D-Erythrose4-phosphate + Glycerone-phosphate  (cytosol)
   Genes: WP_005376256.1

2. D-Fructose 6-phosphate:D-glyceraldehyde-3-phosphate glycolaldehyde transferase, EC 2.2.1.1
   D-fructose-6-phosphate + Glyceraldehyde3-phosphate <-> D-Xylulose5-phosphate + D-Erythrose4-phosphate  (cytosol)
   Genes: WP_005378939.1 or WP_156931177.1

3. 3-phospho-D-glycerate carboxy-lyase (dimerizing; D-ribulose-1,5-bisphosphate-forming), EC 4.1.1.39
   D-Ribulose 1,5-bisphosphate + H2O + CO2 <-> 2 H+ + 2 3-Phosphoglycerate  (cytosol)
   Genes: WP_156931463.1

4. D-fructose-6-phosphate D-erythrose-4-phosphate-lyase (adding phosphate, acetyl-phosphate-forming), EC 4.1.2.22
   6-O-phosphonato-beta-D-fructofuranose + Phosphate -> H2O + Acetylphosphate + D-Erythrose4-phosphate  (cytosol)